Reactions with no subsystem in Haemophilus influenzae Rd KW20 (part 1 of 2)
Subsystem of No description (dengxiao01/model_contorl), a genome-scale metabolic model of Haemophilus influenzae Rd KW20. It holds 234 reactions and 234 genes.

reaction | equation | compartment | EC | gene rule | PMID
mnxr01 | PMF <-> H(+) | generic compartment 2 | - | none (spontaneous) | -
mnxr113436 | NADH + CO2 + 4-methyl-2-oxopentanoate <-> (2R,3S)-3-isopropylmalate + NAD(+) | generic compartment 1 | 1.1.1.85 | leuB;HI_0987 | -
mnxr113536 | (2S)-2-isopropylmalate <-> (2R,3S)-3-isopropylmalate | generic compartment 1 | 4.2.1.33 | leuC;HI_0988 or leuD;HI_0989 | -
mnxr165397 | a (2E)-enoyl-[ACP] + NADH <-> a 2,3-saturated acyl-[ACP] + NAD(+) | generic compartment 1 | 1.3.1.9 | fabI;envM;HI_1734 | -
mnxr165427 | NADH + an aldehyde <-> a primary alcohol + NAD(+) | generic compartment 1 | 1.1.1.1, 1.1.1.71 | frmA;adhC;HI_0185 | -
mnxr165428 | NADH + a ketone <-> a secondary alcohol + NAD(+) | generic compartment 1 | 1.1.1.1 | frmA;adhC;HI_0185 | -
mnxr165699 | (R)-N(6)-lipoyl-L-lysyl-[protein] + NADH <-> (R)-N(6)-dihydrolipoyl-L-lysyl-[protein] + NAD(+) | generic compartment 1 | 1.8.1.4 | lpdA;HI_1231 | -
mnxr165815 | 2 oxidized [2Fe-2S]-[ferredoxin] + [[Fe-S] cluster scaffold protein carrying a second [4Fe-4S](2+) cluster] + N(6)-octanoyl-L-lysyl-[protein] + 2 (S)-S-adenosyl-L-methionine <-> 2 reduced [2Fe-2S]-[ferredoxin] + (R)-N(6)-dihydrolipoyl-L-lysyl-[protein] + [[Fe-S] cluster scaffold protein] + 2 5'-deoxyadenosine + 2 hydrogen sulfide + 4 Fe(3+) + 2 L-methionine | generic compartment 1 | 2.8.1.8 | lipA;HI_0026 | -
mnxr166186 | (4R,5S)-dethiobiotin + 2 reduced [2Fe-2S]-[ferredoxin] + [sulfur carrier]-SH + 2 (S)-S-adenosyl-L-methionine <-> 2 oxidized [2Fe-2S]-[ferredoxin] + [sulfur carrier]-H + 2 5'-deoxyadenosine + biotin + 2 L-methionine | generic compartment 1 | 2.8.1.6 | bioB;HI_1022 | -
mnxr166356 | 2 oxidized [2Fe-2S]-[ferredoxin] + isopentenyl diphosphate + H2O <-> 2 reduced [2Fe-2S]-[ferredoxin] + (2E)-4-hydroxy-3-methylbut-2-enyl diphosphate | generic compartment 1 | 1.17.7.4 | ispH;lytB;HI_1007 | -
mnxr166373 | 2 oxidized [2Fe-2S]-[ferredoxin] + dimethylallyl diphosphate + H2O <-> 2 reduced [2Fe-2S]-[ferredoxin] + (2E)-4-hydroxy-3-methylbut-2-enyl diphosphate | generic compartment 1 | 1.17.7.4 | ispH;lytB;HI_1007 | -
mnxr168241 | 2 oxidized [2Fe-2S]-[ferredoxin] + 2-methyladenosine(2503) in 23S rRNA + S-adenosyl-L-homocysteine + 5'-deoxyadenosine + L-methionine <-> 2 reduced [2Fe-2S]-[ferredoxin] + adenosine(2503) in 23S rRNA + 2 (S)-S-adenosyl-L-methionine | generic compartment 1 | 2.1.1.192 | rlmN;HI_0365 | -
mnxr168323 | 2 oxidized [2Fe-2S]-[ferredoxin] + 2-methyladenosine(37) in tRNA + S-adenosyl-L-homocysteine + 5'-deoxyadenosine + L-methionine <-> 2 reduced [2Fe-2S]-[ferredoxin] + adenosine(37) in tRNA + 2 (S)-S-adenosyl-L-methionine | generic compartment 1 | 2.1.1.192 | rlmN;HI_0365 | -
mnxr166489 | adenosine(37) in tRNA + dimethylallyl diphosphate <-> N(6)-dimethylallyladenosine(37) in tRNA + diphosphate | generic compartment 1 | 2.5.1.75 | miaA;trpX;HI_0068 | -
mnxr167258 | N(6)-dimethylallyladenosine(37) in tRNA + [sulfur carrier]-SH + 2 (S)-S-adenosyl-L-methionine + AH2 <-> 2-methylsulfanyl-N(6)-dimethylallyladenosine(37) in tRNA + [sulfur carrier]-H + S-adenosyl-L-homocysteine + 5'-deoxyadenosine + A + L-methionine | generic compartment 1 | 2.8.4.3 | miaB;HI_0019 | -
mnxr168426 | [sulfur carrier]-SH + L-alanine <-> [sulfur carrier]-H + L-cysteine | generic compartment 1 | 2.8.1.7 | csd;HI_1295 or iscS;HI_0378 | -
mnxr165903 | tRNA(Cys) + ATP + L-cysteine <-> diphosphate + AMP + L-Cysteinyl-tRNA(Cys) | generic compartment 1 | 6.1.1.16 | cysS;HI_0078 | -
mnxr165616 | a 2'-deoxycytidine in DNA + (S)-S-adenosyl-L-methionine <-> a 5-methyl-2'-deoxycytidine in DNA + S-adenosyl-L-homocysteine | generic compartment 1 | 2.1.1.37 | hindVM;HI_1041 | -
mnxr165712 | a 2'-deoxyadenosine in DNA + (S)-S-adenosyl-L-methionine <-> an N(6)-methyl-2'-deoxyadenosine in DNA + S-adenosyl-L-homocysteine | generic compartment 1 | 2.1.1.72 | dam;hindIVM;HI_0209 or hindIIIM;HI_1392 or hindIIM;HI_0513 or HI_1287 or HI_1056 | -
mnxr165851 | malonyl-[ACP] methyl ester + S-adenosyl-L-homocysteine <-> (S)-S-adenosyl-L-methionine + carboxyacetyl-[acyl-carrier protein] | generic compartment 1 | 2.1.1.197 | bioC;HI_1551 | -
mnxr166007 | reduced + glycyl-[formate C-acetyltransferase] + (S)-S-adenosyl-L-methionine <-> glycin-2-yl radical-[formate C-acetyltransferase] + semiquinone + 5'-deoxyadenosine + L-methionine | generic compartment 1 | 1.97.1.4 | pflA;act;HI_0179 | -
mnxr171732 | reduced + glycyl-[protein] + (S)-S-adenosyl-L-methionine <-> semiquinone + glycin-2-yl radical-[protein] + 5'-deoxyadenosine + L-methionine | generic compartment 1 | - | nrdG;HI_1155 or HI_0520 | -
mnxr169382 | (8S)-3',8-cyclo-7,8-dihydroguanosine 5'-triphosphate + 5'-deoxyadenosine + A + L-methionine <-> (S)-S-adenosyl-L-methionine + GTP + AH2 | generic compartment 1 | 4.1.99.22 | moaA;HI_1676 | -
mnxr166029 | 5-methylaminomethyl-2-thiouridine(34) in tRNA + S-adenosyl-L-homocysteine <-> 5-aminomethyl-2-thiouridine(34) in tRNA + (S)-S-adenosyl-L-methionine | generic compartment 1 | 2.1.1.61 | mnmC;HI_1534/HI_1535 | -
mnxr166032 | adenosine(1518)/adenosine(1519) in 16S rRNA + 4 (S)-S-adenosyl-L-methionine <-> N(6)-dimethyladenosine(1518)/N(6)-dimethyladenosine(1519) in 16S rRNA + 4 S-adenosyl-L-homocysteine | generic compartment 1 | 2.1.1.182 | rsmA;ksgA;HI_0549 | -
mnxr166283 | guanosine(966) in 16S rRNA + (S)-S-adenosyl-L-methionine <-> N(2)-methylguanosine(966) in 16S rRNA + S-adenosyl-L-homocysteine | generic compartment 1 | 2.1.1.171 | rsmD;HI_0767 | -
mnxr166326 | guanosine(2251) in 23S rRNA + (S)-S-adenosyl-L-methionine <-> 2'-O-methylguanosine(2251) in 23S rRNA + S-adenosyl-L-homocysteine | generic compartment 1 | 2.1.1.185 | rlmB;HI_0860 | -
mnxr167225 | guanosine(37) in tRNA + (S)-S-adenosyl-L-methionine <-> N(1)-methylguanosine(37) in tRNA + S-adenosyl-L-homocysteine | generic compartment 1 | 2.1.1.228 | trmD;HI_0202 | -
mnxr168194 | uridine(747) in 23S rRNA + (S)-S-adenosyl-L-methionine <-> 5-methyluridine(747) in 23S rRNA + S-adenosyl-L-homocysteine | generic compartment 1 | 2.1.1.189 | rlmC;rumB;HI_0958 | -
mnxr168206 | N(7)-methylguanosine(46) in tRNA + S-adenosyl-L-homocysteine <-> guanosine(46) in tRNA + (S)-S-adenosyl-L-methionine | generic compartment 1 | 2.1.1.33 | trmB;HI_0340 | -
mnxr166753 | 7-aminomethyl-7-carbaguanosine(34) in tRNA + (S)-S-adenosyl-L-methionine <-> epoxyqueuosine(34) in tRNA + adenine + L-methionine | generic compartment 1 | 2.4.99.17 | queA;HI_0245 | -
mnxr166754 | queuosine(34) in tRNA + A + H2O <-> epoxyqueuosine(34) in tRNA + AH2 | generic compartment 1 | 1.17.99.6 | queH;HI_0882 | -
mnxr168744 | AH2 + pyruvate <-> A + (S)-lactate | generic compartment 1 | - | lldD;HI_1739.1 | -
mnxr168982 | L-cysteinyl-[protein] + 2-thiouridine(34) in tRNA + diphosphate + A + AMP <-> S-sulfanyl-L-cysteinyl-[protein] + uridine(34) in tRNA + AH2 + ATP | generic compartment 1 | 2.8.1.13 | mnmA;trmU;HI_0174 | -
mnxr165600 | tRNA(Met) + ATP + L-methionine <-> diphosphate + AMP + L-Methionyl-tRNA (Met) | generic compartment 1 | 6.1.1.10 | metG;HI_1276 | -
mnxr166062 | [thioredoxin]-dithiol + L-methionine (S)-S-oxide <-> [thioredoxin]-disulfide + L-methionine + H2O | generic compartment 1 | 1.8.4.11, 1.8.4.13 | msrAB;HI_1455 | -
mnxr165651 | [thioredoxin]-dithiol + L-methionyl-(S)-S-oxide-[protein] <-> [thioredoxin]-disulfide + L-methionyl-[protein] + H2O | generic compartment 1 | 1.8.4.11 | msrAB;HI_1455 | -
mnxr166087 | [thioredoxin]-dithiol + NADP(+) <-> [thioredoxin]-disulfide + NADPH | generic compartment 1 | 1.8.1.9 | trxB;HI_1158 | -
mnxr166263 | [thioredoxin]-dithiol + a ribonucleoside 5'-diphosphate <-> [thioredoxin]-disulfide + a 2'-deoxyribonucleoside 5'-diphosphate + H2O | generic compartment 1 | 1.17.4.1 | nrdA;HI_1659 or nrdB;HI_1660 | -
mnxr166328 | [thioredoxin]-dithiol + L-methionyl-(R)-S-oxide-[protein] <-> [thioredoxin]-disulfide + L-methionyl-[protein] + H2O | generic compartment 1 | 1.8.4.12 | msrAB;HI_1455 | -
mnxr171840 | [thioredoxin]-dithiol + a hydroperoxide <-> [thioredoxin]-disulfide + a ribonucleoside + H2O | generic compartment 1 | 1.11.1.24 | bcp;HI_0254 or tpx;HI_0751 | -
mnxr115235 | a ribonucleoside 3'-phosphate + H2O <-> a ribonucleoside + phosphate | generic compartment 1 | 3.1.3.6 | cpdB;HI_0583 | -
mnxr165572 | sn-glycerol 3-phosphate + a ribonucleoside <-> a sn-glycero-3-phosphodiester + H2O | generic compartment 1 | 3.1.4.46 | glpQ;hpd;HI_0689 | -
mnxr165698 | a phosphate monoester + H2O <-> a ribonucleoside + phosphate | generic compartment 1 | 3.1.3.1, 3.1.3.2 | aphA;napA;HI_0494/HI_0495 | -
mnxr171843 | a hydroperoxide + 2 glutathione <-> glutathione disulfide + a ribonucleoside + H2O | generic compartment 1 | 1.11.1.27 | PGdx;HI_0572 | -
mnxr168549 | ATP + a 2'-deoxyribonucleoside 5'-diphosphate <-> ADP + a 2'-deoxyribonucleoside 5'-triphosphate | generic compartment 1 | 2.7.4.6 | ndk;HI_0876 | -
mnxr166212 | DNA(n) + a 2'-deoxyribonucleoside 5'-triphosphate <-> DNA(n+1) + diphosphate | generic compartment 1 | 2.7.7.31, 2.7.7.49, 2.7.7.7 | polA;HI_0856 or dnaE;HI_0739 or dnaQ;HI_0137 or dnaX;HI_1229 or holA;HI_0923 or holB;HI_0455 or holC;HI_1397 or holD;HI_0011 | -
mnxr168207 | 5-methyluridine(54) in tRNA + S-adenosyl-L-homocysteine <-> uridine(54) in tRNA + (S)-S-adenosyl-L-methionine | generic compartment 1 | 2.1.1.35 | trmA;HI_0848 | -
mnxr168209 | uridine(2552) in 23S rRNA + (S)-S-adenosyl-L-methionine <-> 2'-O-methyluridine(2552) in 23S rRNA + S-adenosyl-L-homocysteine | generic compartment 1 | 2.1.1.166 | rlmE;ftsJ;rrmJ;HI_1334 | -
mnxr168212 | guanosine(527) in 16S rRNA + (S)-S-adenosyl-L-methionine <-> N(7)-methylguanosine(527) in 16S rRNA + S-adenosyl-L-homocysteine | generic compartment 1 | 2.1.1.170 | rsmG;HI_0486 | -
mnxr168213 | guanosine(1207) in 16S rRNA + (S)-S-adenosyl-L-methionine <-> N(2)-methylguanosine(1207) in 16S rRNA + S-adenosyl-L-homocysteine | generic compartment 1 | 2.1.1.172 | rsmC;HI_0012 | -
mnxr168214 | guanosine(2445) in 23S rRNA + (S)-S-adenosyl-L-methionine <-> N(2)-methylguanosine(2445) in 23S rRNA + S-adenosyl-L-homocysteine | generic compartment 1 | 2.1.1.173 | rlmL;HI_0116 | -
mnxr168216 | 5-methylcytidine(967) in 16S rRNA + S-adenosyl-L-homocysteine <-> cytidine(967) in 16S rRNA + (S)-S-adenosyl-L-methionine | generic compartment 1 | 2.1.1.176 | rsmB;rrmB;sun;HI_0624 | -
mnxr168217 | pseudouridine(1915) in 23S rRNA + (S)-S-adenosyl-L-methionine <-> N(3)-methylpseudouridine(1915) in 23S rRNA + S-adenosyl-L-homocysteine | generic compartment 1 | 2.1.1.177 | rlmH;HI_0033 | -
mnxr168225 | cytidine(2498) in 23S rRNA + (S)-S-adenosyl-L-methionine <-> 2'-O-methylcytidine(2498) in 23S rRNA + S-adenosyl-L-homocysteine | generic compartment 1 | 2.1.1.186 | rlmM;HI_1195 | -
mnxr168236 | L-glutaminyl-[peptide chain release factor] + (S)-S-adenosyl-L-methionine <-> N(5)-methyl-L-glutaminyl-[peptide chain release factor] + S-adenosyl-L-homocysteine | generic compartment 1 | 2.1.1.297 | prmC;hemK;HI_1559 | -
mnxr168239 | 5-methyluridine(1939) in 23S rRNA + S-adenosyl-L-homocysteine <-> uridine(1939) in 23S rRNA + (S)-S-adenosyl-L-methionine | generic compartment 1 | 2.1.1.190 | rlmD;rumA;HI_0333 | -
mnxr168242 | N(3)-methyluridine(1498) in 16S rRNA + S-adenosyl-L-homocysteine <-> uridine(1498) in 16S rRNA + (S)-S-adenosyl-L-methionine | generic compartment 1 | 2.1.1.193 | rsmE;HI_0303 | -
mnxr168243 | 2'-O-methylcytidine(1402) in 16S rRNA + S-adenosyl-L-homocysteine <-> cytidine(1402) in 16S rRNA + (S)-S-adenosyl-L-methionine | generic compartment 1 | 2.1.1.198 | rsmI;HI_1654 | -
mnxr168244 | cytidine(1402) in 16S rRNA + (S)-S-adenosyl-L-methionine <-> N(4)-methylcytidine(1402) in 16S rRNA + S-adenosyl-L-homocysteine | generic compartment 1 | 2.1.1.199 | rsmH;mraW;HI_1130 | -
mnxr168265 | cytidine(34) in tRNA + (S)-S-adenosyl-L-methionine <-> 2'-O-methylcytidine(34) in tRNA + S-adenosyl-L-homocysteine | generic compartment 1 | 2.1.1.207 | trmL;HI_0766 | -
mnxr168266 | 5-carboxymethylaminomethyluridine(34) in tRNA(Leu) + (S)-S-adenosyl-L-methionine <-> 5-carboxymethylaminomethyl-2'-O-methyluridine(34) in tRNA(Leu) + S-adenosyl-L-homocysteine | generic compartment 1 | 2.1.1.207 | trmL;HI_0766 | -
mnxr168282 | adenosine(37) in tRNA1(Val) + (S)-S-adenosyl-L-methionine <-> N(6)-methyladenosine(37) in tRNA1(Val) + S-adenosyl-L-homocysteine | generic compartment 1 | 2.1.1.223 | HI_0423 | -
mnxr168297 | guanosine(1516) in 16S rRNA + (S)-S-adenosyl-L-methionine <-> N(2)-methylguanosine(1516) in 16S rRNA + S-adenosyl-L-homocysteine | generic compartment 1 | 2.1.1.242 | rsmJ;HI_0849 | -
mnxr168368 | uridine(341) in tmRNA + (S)-S-adenosyl-L-methionine <-> 5-methyluridine(341) in tmRNA + S-adenosyl-L-homocysteine | generic compartment 1 | - | trmA;HI_0848 | -
mnxr168392 | adenosine(2030) in 23S rRNA + (S)-S-adenosyl-L-methionine <-> N(6)-methyladenosine(2030) in 23S rRNA + S-adenosyl-L-homocysteine | generic compartment 1 | 2.1.1.266 | rlmJ;HI_0441 | -
mnxr168398 | N(2)-methylguanosine(2069) in 23S rRNA + S-adenosyl-L-homocysteine <-> guanosine(2069) in 23S rRNA + (S)-S-adenosyl-L-methionine | generic compartment 1 | 2.1.1.264 | rlmL;HI_0116 | -
mnxr168597 | L-glutaminyl-[ribosomal protein uL3] + (S)-S-adenosyl-L-methionine <-> N(5)-methyl-L-glutaminyl-[ribosomal protein uL3] + S-adenosyl-L-homocysteine | generic compartment 1 | 2.1.1.298 | prmB;HI_1201 | -
mnxr169937 | 5-hydroxyuridine(34) in tRNA + carboxy-S-adenosyl-L-methionine <-> 5-carboxymethoxyuridine(34) in tRNA + S-adenosyl-L-homocysteine | generic compartment 1 | - | cmoB;HI_1351 | -
mnxr170231 | N(6),N(6),N(6)-trimethyl-L-lysyl-[protein] + 3 S-adenosyl-L-homocysteine <-> L-lysyl-[protein] + 3 (S)-S-adenosyl-L-methionine | generic compartment 1 | - | prmA;HI_0978 | -
mnxr165487 | N(6)-biotinyl-L-lysyl-[protein] + diphosphate + AMP <-> L-lysyl-[protein] + biotin + ATP | generic compartment 1 | 6.3.4.15 | birA;HI_0220.1 | -
mnxr165895 | octanoyl-[ACP] + L-lysyl-[protein] <-> holo-[ACP] + N(6)-octanoyl-L-lysyl-[protein] | generic compartment 1 | 2.3.1.181 | lipB;HI_0027 | -
mnxr165636 | (3R)-hydroxytetradecanoyl-[ACP] + UDP-N-acetyl-alpha-D-glucosamine <-> holo-[ACP] + UDP-3-O-[(3R)-3-hydroxytetradecanoyl]-N-acetyl-alpha-D-glucosamine | generic compartment 1 | 2.3.1.129 | lpxA;HI_1061 | -
mnxr166239 | a fatty acyl-[ACP] + carboxyacetyl-[acyl-carrier protein] <-> holo-[ACP] + a 3-oxoacyl-[ACP] + CO2 | generic compartment 1 | 2.3.1.41 | fabB;HI_1533 | -
mnxr166546 | tetradecanoyl-[ACP] + dodecanoyl-(Kdo)2-lipid IVA <-> holo-[ACP] + alpha-Kdo-(2->4)-alpha-Kdo-(2->6)-lipid A | generic compartment 1 | 2.3.1.243 | lpxM;msbB;HI_0199 | -
mnxr166547 | holo-[ACP] + dodecanoyl-(Kdo)2-lipid IVA <-> alpha-Kdo-(2->4)-alpha-Kdo-(2->6)-lipid IVA + Dodecanoyl-[acyl-carrier protein] | generic compartment 1 | 2.3.1.241 | lpxL;htrB;waaM;HI_1527 | -
mnxr168056 | holo-[ACP] + malonyl-CoA <-> CoA + carboxyacetyl-[acyl-carrier protein] | generic compartment 1 | 2.3.1.39 | fabD;HI_0156 | -
mnxr165509 | 3-oxobutanoyl-[ACP] + CO2 + CoA <-> acetyl-CoA + carboxyacetyl-[acyl-carrier protein] | generic compartment 1 | 2.3.1.180 | fabH;HI_0157 | -
mnxr165594 | acetyl-CoA + a carboxylate <-> acetate + an acyl-CoA | generic compartment 1 | 2.8.3.8 | atoA;HI_0773 or atoD;HI_0774 | -
mnxr166301 | holo-[citrate lyase ACP] + acetate + ATP <-> acetyl-[citrate lyase ACP] + diphosphate + AMP | generic compartment 1 | 6.2.1.22 | citC;HI_0025 | -
mnxr171899 | cytidine + H(+) + acetate <-> N(4)-acetylcytidine + H2O | generic compartment 1 | 3.5.1.135 | HI_1394 | -
mnxr171900 | H(+) + acetate + 2'-deoxycytidine <-> N(4)-acetyl-2'-deoxycytidine + H2O | generic compartment 1 | 3.5.1.135 | HI_1394 | -
mnxr171901 | H(+) + acetate + cytosine <-> N(4)-acetylcytosine + H2O | generic compartment 1 | 3.5.1.135 | HI_1394 | -
mnxr191225 | acetyl-CoA + citrate <-> (3S)-citryl-CoA + acetate | generic compartment 1 | 2.8.3.10 | citF;HI_0022 | -
mnxr165727 | sn-glycerol 3-phosphate + an acyl-CoA <-> CoA + a 1-acyl-sn-glycero-3-phosphate | generic compartment 1 | 2.3.1.15 | plsB;HI_0748 | -
mnxr166040 | a 1,2-diacyl-sn-glycero-3-phosphate + CoA <-> a 1-acyl-sn-glycero-3-phosphate + an acyl-CoA | generic compartment 1 | 2.3.1.51 | plsC;HI_0734 | -
mnxr165845 | (R)-N(6)-dihydrolipoyl-L-lysyl-[protein] + acetyl-CoA <-> (R)-N(6)-(S(8)-acetyldihydrolipoyl)-L-lysyl-[protein] + CoA | generic compartment 1 | 2.3.1.12 | aceF;HI_1232 | -
mnxr168395 | N-terminal L-alanyl-[ribosomal protein bS18] + acetyl-CoA <-> N-terminal N(alpha)-acetyl-L-alanyl-[ribosomal protein bS18] + CoA | generic compartment 1 | 2.3.1.266 | rimI;HI_0010 | -
mnxr168402 | cytidine(34) in elongator tRNA(Met) + acetyl-CoA + ATP + H2O <-> N(4)-acetylcytidine(34) in elongator tRNA(Met) + ADP + CoA + phosphate | generic compartment 1 | 2.3.1.193 | tmcA;HI_1254/HI_1255/HI_1256 | -
mnxr170349 | N(6)-biotinyl-L-lysyl-[protein] + malonyl-CoA <-> N(6)-carboxybiotinyl-L-lysyl-[protein] + acetyl-CoA | generic compartment 1 | 2.1.3.15 | accA;HI_0406 or accD;HI_1260 | -
mnxr165601 | N(6)-biotinyl-L-lysyl-[protein] + ATP + hydrogencarbonate <-> N(6)-carboxybiotinyl-L-lysyl-[protein] + ADP + phosphate | generic compartment 1 | 6.3.4.14 | accC;HI_0972 | -
mnxr170394 | 3-oxo-(5Z)-dodecenoyl-[ACP] + holo-[ACP] + CO2 <-> (3Z)-decenoyl-[ACP] + carboxyacetyl-[acyl-carrier protein] | generic compartment 1 | - | fabB;HI_1533 | -
mnxr166284 | (2E)-decenoyl-[ACP] <-> (3Z)-decenoyl-[ACP] | generic compartment 1 | 5.3.3.14 | fabA;HI_1325 | -
mnxr168152 | holo-[ACP] + CO2 + (S)-8-amino-7-oxononanoate <-> 6-carboxyhexanoyl-[ACP] + L-alanine | generic compartment 1 | 2.3.1.47 | bioF;HI_1553 | -
mnxr165537 | tRNA(Ala) + L-alanine + ATP <-> diphosphate + AMP + L-Alanyl-tRNA(Ala) | generic compartment 1 | 6.1.1.7 | alaS;HI_0814 | -
mnxr170150 | holo-[ACP] + a UDP-2-N,3-O-bis[(3R)-3-hydroxyacyl]-alpha-D-glucosamine <-> a (3R)-hydroxyacyl-[ACP] + a UDP-3-O-[(3R)-3-hydroxyacyl]-alpha-D-glucosamine | generic compartment 1 | - | lpxD;HI_0915 | -
mnxr165582 | a (2E)-enoyl-[ACP] + H2O <-> a (3R)-hydroxyacyl-[ACP] | generic compartment 1 | 4.2.1.59 | fabA;HI_1325 or fabZ;HI_1062 | -
mnxr165875 | a 3-oxoacyl-[ACP] + NADPH <-> a (3R)-hydroxyacyl-[ACP] + NADP(+) | generic compartment 1 | 1.1.1.100 | fabG;HI_0155 | -
mnxr165967 | [protein]-disulfide + NADPH <-> [protein]-dithiol + NADP(+) | generic compartment 1 | 1.8.1.8 | dsbD;cycZ;HI_0885 | -
mnxr165966 | [protein]-disulfide + NADH <-> [protein]-dithiol + NAD(+) | generic compartment 1 | 1.8.1.8 | dsbD;cycZ;HI_0885 | -
mnxr166257 | a ubiquinone + NADH <-> a ubiquinol + NAD(+) | generic compartment 1 | - | ndh;HI_0747 | -
mnxr168816 | NADH + a quinone <-> a quinol + NAD(+) | generic compartment 1 | 1.6.5.11, 1.6.5.2, 1.6.5.9 | ndh;HI_0747 | -
mnxr165992 | a quinol + dihydroxyacetone phosphate <-> sn-glycerol 3-phosphate + a quinone | generic compartment 1 | 1.1.5.3 | glpA;HI_0685 or glpB;HI_0684 | -
mnxr189950 | CMP + 1,2-diacyl-sn-glycero-3-phospho-(1'-sn-glycero-3'-phosphate) <-> a CDP-1,2-diacyl-sn-glycerol + sn-glycerol 3-phosphate | generic compartment 1 | 2.7.8.5 | pgsA;HI_0123 | -
mnxr165788 | CTP + a 1,2-diacyl-sn-glycero-3-phosphate <-> a CDP-1,2-diacyl-sn-glycerol + diphosphate | generic compartment 1 | 2.7.7.41 | cdsA;cds;HI_0919 | -
mnxr165840 | CMP + a 1,2-diacyl-sn-glycero-3-phospho-L-serine <-> a CDP-1,2-diacyl-sn-glycerol + L-serine | generic compartment 1 | 2.7.8.8 | pssA;HI_0425 | -
mnxr165522 | tRNA(Ser) + ATP + L-serine <-> L-seryl-tRNA(Ser) + diphosphate + AMP | generic compartment 1 | 6.1.1.11 | serS;HI_0110 | -
mnxr168189 | tRNA(Sec) + ATP + L-serine <-> L-seryl-tRNA(Sec) + diphosphate + AMP | generic compartment 1 | 6.1.1.11 | serS;HI_0110 | -
mnxr166232 | L-seryl-tRNA(Sec) + selenophosphate <-> L-Selenocysteinyl-tRNA(Sec) + phosphate | generic compartment 1 | 2.9.1.1 | selA;HI_0708 | -
mnxr166633 | orotate + a quinol <-> (S)-dihydroorotate + a quinone | generic compartment 1 | 1.3.5.2 | pyrD;HI_1401 | -
mnxr167828 | succinate + a quinone <-> a quinol + fumarate | generic compartment 1 | 1.3.5.1, 1.3.5.4 | frdA;HI_0835 or frdB;HI_0834 | -